Pool reactions in Homo sapiens
Subsystem of model_modified (SysBioChalmers/EnzymeConstrained_humanModels), a genome-scale metabolic model of Homo sapiens. It holds 21 reactions and 13 genes.

1. HMR_0010, EC 3.1.1.23
   1-acylglycerol-VLDL pool + H2O => fatty acid-LD-TG1 pool + glycerol  (cytosol)
   Genes: MGLL or ABHD12 or ABHD6

2. HMR_0031
   0.19 1,2-diacylglycerol-LD-TAG pool + 0.0014 1-acyl-PE pool + 0.0024 1-radyl-2-acyl-sn-glycero-3-phosphocholine + 0.0006 2-lysolecithin pool + 0.005 cholesterol + 0.34 cholesterol-ester pool + 0.005 fatty acid-LD-TG1 pool + 0.0008 O-1-alk-1-enyl-2-acyl-sn-glycero-3-phosphoethanolamine + 0.0092 PC-LD pool + 0.0034 PE-LD pool + 0.0016 PI pool + 0.0002 PS-LD pool + 0.0004 SM pool + 0.44 TAG-LD pool => lipid droplet  (cytosol)
   Genes: PLIN3 or PLIN2 or PLIN4 or BSCL2 or FITM2

3. HMR_0032
   lipid droplet => 0.19 1,2-diacylglycerol-LD-TAG pool + 0.0014 1-acyl-PE pool + 0.0024 1-radyl-2-acyl-sn-glycero-3-phosphocholine + 0.0006 2-lysolecithin pool + 0.005 cholesterol + 0.34 cholesterol-ester pool + 0.005 fatty acid-LD-TG1 pool + 0.0008 O-1-alk-1-enyl-2-acyl-sn-glycero-3-phosphoethanolamine + 0.0092 PC-LD pool + 0.0034 PE-LD pool + 0.0016 PI pool + 0.0002 PS-LD pool + 0.0004 SM pool + 0.44 TAG-LD pool  (cytosol)
   Genes: PRKACA or PRKACB or PPP1CA or PPP1CC or PPP1CB

4. HMR_0545
   0.0001 (10Z)-heptadecenoyl-CoA + 0.0001 (11Z)-docosenoyl-CoA + 0.0001 (11Z)-eicosenoyl-CoA + 0.0001 (11Z,14Z)-eicosadienoyl-CoA + 0.0001 (11Z,14Z,17Z)-eicosatrienoyl-CoA + 0.0001 (13Z)-docosenoyl-CoA + 0.0001 (13Z)-eicosenoyl-CoA + 0.0001 (13Z)-octadecenoyl-CoA + 0.0001 (13Z,16Z)-docosadienoyl-CoA + 0.0001 (15Z)-tetracosenoyl-CoA + 0.0008 (4Z,7Z,10Z,13Z,16Z)-docosapentaenoyl-CoA + 0.0268 (4Z,7Z,10Z,13Z,16Z,19Z)-docosahexaenoyl-CoA + 0.0001 (5Z,8Z,11Z)-eicosatrienoyl-CoA + 0.0068 (5Z,8Z,11Z,14Z,17Z)-eicosapentaenoyl-CoA + 0.0001 (6Z,9Z)-octadecadienoyl-CoA + 0.0024 (6Z,9Z,12Z,15Z)-octadecatetraenoyl-CoA + 0.0001 (6Z,9Z,12Z,15Z,18Z)-tetracosapentaenoyl-CoA + 0.0001 (6Z,9Z,12Z,15Z,18Z,21Z)-tetracosahexaenoyl-CoA + 0.0001 (7Z)-octadecenoyl-CoA + 0.0001 (7Z)-tetradecenoyl-CoA + 0.0008 (7Z,10Z,13Z,16Z)-docosatetraenoyl-CoA + 0.0053 (7Z,10Z,13Z,16Z,19Z)-docosapentaenoyl-CoA + 0.0001 (8Z,11Z)-eicosadienoyl-CoA + 0.0001 (8Z,11Z,14Z,17Z)-eicosatetraenoyl-CoA + 0.0001 (9E)-octadecenoyl-CoA + 0.0001 (9E)-tetradecenoyl-CoA + 0.0001 (9Z,12Z,15Z,18Z)-tetracosatetraenoyl-CoA + 0.0001 (9Z,12Z,15Z,18Z,21Z)-tetracosapentaenoyl-CoA + 0.0001 10,13,16,19-docosatetraenoyl-CoA + 0.0001 10,13,16-docosatrienoyl-CoA + 0.0001 12,15,18,21-tetracosatetraenoyl-CoA + 0.0001 13,16,19-docosatrienoyl-CoA + 0.0001 5-tetradecenoyl-CoA + 0.0288 7-hexadecenoyl-CoA + 0.0001 9-eicosenoyl-CoA + 0.0001 9-heptadecenoyl-CoA + 0.0544 arachidonyl-CoA + 0.0241 cis-vaccenoyl-CoA + 0.0091 dihomo-gamma-linolenoyl-CoA + 0.0001 docosanoyl-CoA + 0.0001 eicosanoyl-CoA + 0.0048 gamma-linolenoyl-CoA + 0.0001 heneicosanoyl-CoA + 0.0001 heptadecanoyl-CoA + 0.0001 hexacosanoyl-CoA + 0.0001 hexacosenoyl-CoA + 0.0001 lauroyl-CoA + 0.0031 linolenoyl-CoA + 0.16 linoleoyl-CoA + 0.0174 myristoyl-CoA + 0.0001 nonadecanoyl-CoA + 0.2632 oleoyl-CoA + 0.0001 palmitoleoyl-CoA + 0.27 palmitoyl-CoA + 0.0001 pentadecanoyl-CoA + 0.118 stearoyl-CoA + 0.0001 tetracosanoyl-CoA + 0.0001 tricosanoyl-CoA + 0.0001 tridecanoyl-CoA => acyl-CoA-CL pool  (cytosol)
   Evidence: PMID 1550861

5. HMR_0546
   0.0001 (10Z)-heptadecenoyl-CoA + 0.0001 (11Z)-docosenoyl-CoA + 0.0001 (11Z)-eicosenoyl-CoA + 0.0001 (11Z,14Z)-eicosadienoyl-CoA + 0.0001 (11Z,14Z,17Z)-eicosatrienoyl-CoA + 0.0001 (13Z)-docosenoyl-CoA + 0.0001 (13Z)-eicosenoyl-CoA + 0.0001 (13Z)-octadecenoyl-CoA + 0.0001 (13Z,16Z)-docosadienoyl-CoA + 0.0001 (15Z)-tetracosenoyl-CoA + 0.0016 (4Z,7Z,10Z,13Z,16Z)-docosapentaenoyl-CoA + 0.0081 (4Z,7Z,10Z,13Z,16Z,19Z)-docosahexaenoyl-CoA + 0.0001 (5Z,8Z,11Z)-eicosatrienoyl-CoA + 0.0003 (5Z,8Z,11Z,14Z,17Z)-eicosapentaenoyl-CoA + 0.0001 (6Z,9Z)-octadecadienoyl-CoA + 0.0025 (6Z,9Z,12Z,15Z)-octadecatetraenoyl-CoA + 0.0001 (6Z,9Z,12Z,15Z,18Z)-tetracosapentaenoyl-CoA + 0.0001 (6Z,9Z,12Z,15Z,18Z,21Z)-tetracosahexaenoyl-CoA + 0.0001 (7Z)-octadecenoyl-CoA + 0.0001 (7Z)-tetradecenoyl-CoA + 0.0032 (7Z,10Z,13Z,16Z)-docosatetraenoyl-CoA + 0.0018 (7Z,10Z,13Z,16Z,19Z)-docosapentaenoyl-CoA + 0.0001 (8Z,11Z)-eicosadienoyl-CoA + 0.0001 (8Z,11Z,14Z,17Z)-eicosatetraenoyl-CoA + 0.0001 (9E)-octadecenoyl-CoA + 0.0001 (9E)-tetradecenoyl-CoA + 0.0001 (9Z,12Z,15Z,18Z)-tetracosatetraenoyl-CoA + 0.0001 (9Z,12Z,15Z,18Z,21Z)-tetracosapentaenoyl-CoA + 0.0001 10,13,16,19-docosatetraenoyl-CoA + 0.0001 10,13,16-docosatrienoyl-CoA + 0.0001 12,15,18,21-tetracosatetraenoyl-CoA + 0.0001 13,16,19-docosatrienoyl-CoA + 0.0001 5-tetradecenoyl-CoA + 0.0229 7-hexadecenoyl-CoA + 0.0001 9-eicosenoyl-CoA + 0.0001 9-heptadecenoyl-CoA + 0.0521 arachidonyl-CoA + 0.0217 cis-vaccenoyl-CoA + 0.0023 dihomo-gamma-linolenoyl-CoA + 0.0001 docosanoyl-CoA + 0.0001 eicosanoyl-CoA + 0.003 gamma-linolenoyl-CoA + 0.0001 heneicosanoyl-CoA + 0.0001 heptadecanoyl-CoA + 0.0001 hexacosanoyl-CoA + 0.0001 hexacosenoyl-CoA + 0.0001 lauroyl-CoA + 0.0119 linolenoyl-CoA + 0.281 linoleoyl-CoA + 0.0024 myristoyl-CoA + 0.0001 nonadecanoyl-CoA + 0.4226 oleoyl-CoA + 0.0001 palmitoleoyl-CoA + 0.12 palmitoyl-CoA + 0.0001 pentadecanoyl-CoA + 0.0384 stearoyl-CoA + 0.0001 tetracosanoyl-CoA + 0.0001 tricosanoyl-CoA + 0.0001 tridecanoyl-CoA => acyl-CoA-LD-TG2 pool  (cytosol)
   Evidence: PMID 16137923

6. HMR_0547
   0.0001 (10Z)-heptadecenoyl-CoA + 0.0001 (11Z)-docosenoyl-CoA + 0.0001 (11Z)-eicosenoyl-CoA + 0.0001 (11Z,14Z)-eicosadienoyl-CoA + 0.0001 (11Z,14Z,17Z)-eicosatrienoyl-CoA + 0.0001 (13Z)-docosenoyl-CoA + 0.0001 (13Z)-eicosenoyl-CoA + 0.0001 (13Z)-octadecenoyl-CoA + 0.0001 (13Z,16Z)-docosadienoyl-CoA + 0.0001 (15Z)-tetracosenoyl-CoA + 0.0011 (4Z,7Z,10Z,13Z,16Z)-docosapentaenoyl-CoA + 0.0221 (4Z,7Z,10Z,13Z,16Z,19Z)-docosahexaenoyl-CoA + 0.0001 (5Z,8Z,11Z)-eicosatrienoyl-CoA + 0.0035 (5Z,8Z,11Z,14Z,17Z)-eicosapentaenoyl-CoA + 0.0001 (6Z,9Z)-octadecadienoyl-CoA + 0.0026 (6Z,9Z,12Z,15Z)-octadecatetraenoyl-CoA + 0.0001 (6Z,9Z,12Z,15Z,18Z)-tetracosapentaenoyl-CoA + 0.0001 (6Z,9Z,12Z,15Z,18Z,21Z)-tetracosahexaenoyl-CoA + 0.0001 (7Z)-octadecenoyl-CoA + 0.0001 (7Z)-tetradecenoyl-CoA + 0.0022 (7Z,10Z,13Z,16Z)-docosatetraenoyl-CoA + 0.0038 (7Z,10Z,13Z,16Z,19Z)-docosapentaenoyl-CoA + 0.0001 (8Z,11Z)-eicosadienoyl-CoA + 0.0001 (8Z,11Z,14Z,17Z)-eicosatetraenoyl-CoA + 0.0001 (9E)-octadecenoyl-CoA + 0.0001 (9E)-tetradecenoyl-CoA + 0.0001 (9Z,12Z,15Z,18Z)-tetracosatetraenoyl-CoA + 0.0001 (9Z,12Z,15Z,18Z,21Z)-tetracosapentaenoyl-CoA + 0.0001 10,13,16,19-docosatetraenoyl-CoA + 0.0001 10,13,16-docosatrienoyl-CoA + 0.0001 12,15,18,21-tetracosatetraenoyl-CoA + 0.0001 13,16,19-docosatrienoyl-CoA + 0.0001 5-tetradecenoyl-CoA + 0.014 7-hexadecenoyl-CoA + 0.0001 9-eicosenoyl-CoA + 0.0001 9-heptadecenoyl-CoA + 0.0264 arachidonyl-CoA + 0.0194 cis-vaccenoyl-CoA + 0.0141 dihomo-gamma-linolenoyl-CoA + 0.0001 docosanoyl-CoA + 0.0001 eicosanoyl-CoA + 0.0081 gamma-linolenoyl-CoA + 0.0001 heneicosanoyl-CoA + 0.0001 heptadecanoyl-CoA + 0.0001 hexacosanoyl-CoA + 0.0001 hexacosenoyl-CoA + 0.0001 lauroyl-CoA + 0.0023 linolenoyl-CoA + 0.278 linoleoyl-CoA + 0.003 myristoyl-CoA + 0.0001 nonadecanoyl-CoA + 0.4519 oleoyl-CoA + 0.0001 palmitoleoyl-CoA + 0.0849 palmitoyl-CoA + 0.0001 pentadecanoyl-CoA + 0.0584 stearoyl-CoA + 0.0001 tetracosanoyl-CoA + 0.0001 tricosanoyl-CoA + 0.0001 tridecanoyl-CoA => acyl-CoA-LD-TG3 pool  (cytosol)
   Evidence: PMID 16137924

7. HMR_0548
   0.0005 (10Z)-heptadecenoyl-CoA + 0.0005 (11Z)-docosenoyl-CoA + 0.0005 (11Z)-eicosenoyl-CoA + 0.0005 (11Z,14Z)-eicosadienoyl-CoA + 0.0005 (11Z,14Z,17Z)-eicosatrienoyl-CoA + 0.0005 (13Z)-docosenoyl-CoA + 0.0005 (13Z)-eicosenoyl-CoA + 0.0005 (13Z)-octadecenoyl-CoA + 0.0005 (13Z,16Z)-docosadienoyl-CoA + 0.0005 (15Z)-tetracosenoyl-CoA + 0.0039 (4Z,7Z,10Z,13Z,16Z)-docosapentaenoyl-CoA + 0.0252 (4Z,7Z,10Z,13Z,16Z,19Z)-docosahexaenoyl-CoA + 0.0005 (5Z,8Z,11Z)-eicosatrienoyl-CoA + 0.0109 (5Z,8Z,11Z,14Z,17Z)-eicosapentaenoyl-CoA + 0.0005 (6Z,9Z)-octadecadienoyl-CoA + 0.0026 (6Z,9Z,12Z,15Z)-octadecatetraenoyl-CoA + 0.0005 (6Z,9Z,12Z,15Z,18Z)-tetracosapentaenoyl-CoA + 0.0005 (6Z,9Z,12Z,15Z,18Z,21Z)-tetracosahexaenoyl-CoA + 0.0005 (7Z)-octadecenoyl-CoA + 0.0005 (7Z)-tetradecenoyl-CoA + 0.0011 (7Z,10Z,13Z,16Z)-docosatetraenoyl-CoA + 0.0056 (7Z,10Z,13Z,16Z,19Z)-docosapentaenoyl-CoA + 0.0005 (8Z,11Z)-eicosadienoyl-CoA + 0.0178 (8Z,11Z,14Z,17Z)-eicosatetraenoyl-CoA + 0.0005 (9E)-octadecenoyl-CoA + 0.0005 (9E)-tetradecenoyl-CoA + 0.0005 (9Z,12Z,15Z,18Z)-tetracosatetraenoyl-CoA + 0.0005 (9Z,12Z,15Z,18Z,21Z)-tetracosapentaenoyl-CoA + 0.0005 10,13,16,19-docosatetraenoyl-CoA + 0.0005 10,13,16-docosatrienoyl-CoA + 0.0005 12,15,18,21-tetracosatetraenoyl-CoA + 0.0005 13,16,19-docosatrienoyl-CoA + 0.0005 5-tetradecenoyl-CoA + 0.0105 7-hexadecenoyl-CoA + 0.0005 9-eicosenoyl-CoA + 0.0005 9-heptadecenoyl-CoA + 0.0709 arachidonyl-CoA + 0.0271 cis-vaccenoyl-CoA + 0.0228 dihomo-gamma-linolenoyl-CoA + 0.0005 docosanoyl-CoA + 0.0005 eicosanoyl-CoA + 0.0036 gamma-linolenoyl-CoA + 0.0005 heneicosanoyl-CoA + 0.0005 heptadecanoyl-CoA + 0.0005 hexacosanoyl-CoA + 0.0005 hexacosenoyl-CoA + 0.0005 lauroyl-CoA + 0.0047 linolenoyl-CoA + 0.2479 linoleoyl-CoA + 0.0054 myristoyl-CoA + 0.0005 nonadecanoyl-CoA + 0.1143 oleoyl-CoA + 0.0005 palmitoleoyl-CoA + 0.2781 palmitoyl-CoA + 0.0005 pentadecanoyl-CoA + 0.1271 stearoyl-CoA + 0.0005 tetracosanoyl-CoA + 0.0005 tricosanoyl-CoA + 0.0005 tridecanoyl-CoA => acyl-CoA-LD-PC pool  (cytosol)
   Evidence: PMID 16137925

8. HMR_0549
   0.0005 (10Z)-heptadecenoyl-CoA + 0.0005 (11Z)-docosenoyl-CoA + 0.0005 (11Z)-eicosenoyl-CoA + 0.0005 (11Z,14Z)-eicosadienoyl-CoA + 0.0005 (11Z,14Z,17Z)-eicosatrienoyl-CoA + 0.0005 (13Z)-docosenoyl-CoA + 0.0005 (13Z)-eicosenoyl-CoA + 0.0005 (13Z)-octadecenoyl-CoA + 0.0005 (13Z,16Z)-docosadienoyl-CoA + 0.0005 (15Z)-tetracosenoyl-CoA + 0.0052 (4Z,7Z,10Z,13Z,16Z)-docosapentaenoyl-CoA + 0.0459 (4Z,7Z,10Z,13Z,16Z,19Z)-docosahexaenoyl-CoA + 0.0005 (5Z,8Z,11Z)-eicosatrienoyl-CoA + 0.0221 (5Z,8Z,11Z,14Z,17Z)-eicosapentaenoyl-CoA + 0.0005 (6Z,9Z)-octadecadienoyl-CoA + 0.0025 (6Z,9Z,12Z,15Z)-octadecatetraenoyl-CoA + 0.0005 (6Z,9Z,12Z,15Z,18Z)-tetracosapentaenoyl-CoA + 0.0005 (6Z,9Z,12Z,15Z,18Z,21Z)-tetracosahexaenoyl-CoA + 0.0005 (7Z)-octadecenoyl-CoA + 0.0005 (7Z)-tetradecenoyl-CoA + 0.0007 (7Z,10Z,13Z,16Z)-docosatetraenoyl-CoA + 0.0067 (7Z,10Z,13Z,16Z,19Z)-docosapentaenoyl-CoA + 0.0005 (8Z,11Z)-eicosadienoyl-CoA + 0.0163 (8Z,11Z,14Z,17Z)-eicosatetraenoyl-CoA + 0.0005 (9E)-octadecenoyl-CoA + 0.0005 (9E)-tetradecenoyl-CoA + 0.0005 (9Z,12Z,15Z,18Z)-tetracosatetraenoyl-CoA + 0.0005 (9Z,12Z,15Z,18Z,21Z)-tetracosapentaenoyl-CoA + 0.0005 10,13,16,19-docosatetraenoyl-CoA + 0.0005 10,13,16-docosatrienoyl-CoA + 0.0005 12,15,18,21-tetracosatetraenoyl-CoA + 0.0005 13,16,19-docosatrienoyl-CoA + 0.0005 5-tetradecenoyl-CoA + 0.0327 7-hexadecenoyl-CoA + 0.0005 9-eicosenoyl-CoA + 0.0005 9-heptadecenoyl-CoA + 0.2125 arachidonyl-CoA + 0.0285 cis-vaccenoyl-CoA + 0.0411 dihomo-gamma-linolenoyl-CoA + 0.0005 docosanoyl-CoA + 0.0005 eicosanoyl-CoA + 0.0011 gamma-linolenoyl-CoA + 0.0005 heneicosanoyl-CoA + 0.0005 heptadecanoyl-CoA + 0.0005 hexacosanoyl-CoA + 0.0005 hexacosenoyl-CoA + 0.0005 lauroyl-CoA + 0.0166 linolenoyl-CoA + 0.1312 linoleoyl-CoA + 0.0319 myristoyl-CoA + 0.0005 nonadecanoyl-CoA + 0.0619 oleoyl-CoA + 0.0005 palmitoleoyl-CoA + 0.1243 palmitoyl-CoA + 0.0005 pentadecanoyl-CoA + 0.1983 stearoyl-CoA + 0.0005 tetracosanoyl-CoA + 0.0005 tricosanoyl-CoA + 0.0005 tridecanoyl-CoA => acyl-CoA-LD-PE pool  (cytosol)
   Evidence: PMID 16137926

9. HMR_0550
   0.0005 (10Z)-heptadecenoyl-CoA + 0.0005 (11Z)-docosenoyl-CoA + 0.0005 (11Z)-eicosenoyl-CoA + 0.0005 (11Z,14Z)-eicosadienoyl-CoA + 0.0005 (11Z,14Z,17Z)-eicosatrienoyl-CoA + 0.0005 (13Z)-docosenoyl-CoA + 0.0005 (13Z)-eicosenoyl-CoA + 0.0005 (13Z)-octadecenoyl-CoA + 0.0005 (13Z,16Z)-docosadienoyl-CoA + 0.0005 (15Z)-tetracosenoyl-CoA + 0.0055 (4Z,7Z,10Z,13Z,16Z)-docosapentaenoyl-CoA + 0.0931 (4Z,7Z,10Z,13Z,16Z,19Z)-docosahexaenoyl-CoA + 0.0005 (5Z,8Z,11Z)-eicosatrienoyl-CoA + 0.0286 (5Z,8Z,11Z,14Z,17Z)-eicosapentaenoyl-CoA + 0.0005 (6Z,9Z)-octadecadienoyl-CoA + 0.0025 (6Z,9Z,12Z,15Z)-octadecatetraenoyl-CoA + 0.0005 (6Z,9Z,12Z,15Z,18Z)-tetracosapentaenoyl-CoA + 0.0005 (6Z,9Z,12Z,15Z,18Z,21Z)-tetracosahexaenoyl-CoA + 0.0005 (7Z)-octadecenoyl-CoA + 0.0005 (7Z)-tetradecenoyl-CoA + 0.0043 (7Z,10Z,13Z,16Z)-docosatetraenoyl-CoA + 0.0329 (7Z,10Z,13Z,16Z,19Z)-docosapentaenoyl-CoA + 0.0005 (8Z,11Z)-eicosadienoyl-CoA + 0.0174 (8Z,11Z,14Z,17Z)-eicosatetraenoyl-CoA + 0.0005 (9E)-octadecenoyl-CoA + 0.0005 (9E)-tetradecenoyl-CoA + 0.0005 (9Z,12Z,15Z,18Z)-tetracosatetraenoyl-CoA + 0.0005 (9Z,12Z,15Z,18Z,21Z)-tetracosapentaenoyl-CoA + 0.0005 10,13,16,19-docosatetraenoyl-CoA + 0.0005 10,13,16-docosatrienoyl-CoA + 0.0005 12,15,18,21-tetracosatetraenoyl-CoA + 0.0005 13,16,19-docosatrienoyl-CoA + 0.0005 5-tetradecenoyl-CoA + 0.0058 7-hexadecenoyl-CoA + 0.0005 9-eicosenoyl-CoA + 0.0005 9-heptadecenoyl-CoA + 0.2005 arachidonyl-CoA + 0.0131 cis-vaccenoyl-CoA + 0.0089 dihomo-gamma-linolenoyl-CoA + 0.0005 docosanoyl-CoA + 0.0005 eicosanoyl-CoA + 0.0011 gamma-linolenoyl-CoA + 0.0005 heneicosanoyl-CoA + 0.0005 heptadecanoyl-CoA + 0.0005 hexacosanoyl-CoA + 0.0005 hexacosenoyl-CoA + 0.0005 lauroyl-CoA + 0.0035 linolenoyl-CoA + 0.0177 linoleoyl-CoA + 0.0055 myristoyl-CoA + 0.0005 nonadecanoyl-CoA + 0.0323 oleoyl-CoA + 0.0005 palmitoleoyl-CoA + 0.0337 palmitoyl-CoA + 0.0005 pentadecanoyl-CoA + 0.4731 stearoyl-CoA + 0.0005 tetracosanoyl-CoA + 0.0005 tricosanoyl-CoA + 0.0005 tridecanoyl-CoA => acyl-CoA-LD-PS pool  (cytosol)
   Evidence: PMID 16137927

10. HMR_0551
   0.0005 (10Z)-heptadecenoyl-CoA + 0.0005 (11Z)-docosenoyl-CoA + 0.0005 (11Z)-eicosenoyl-CoA + 0.0005 (11Z,14Z)-eicosadienoyl-CoA + 0.0005 (11Z,14Z,17Z)-eicosatrienoyl-CoA + 0.0005 (13Z)-docosenoyl-CoA + 0.0005 (13Z)-eicosenoyl-CoA + 0.0005 (13Z)-octadecenoyl-CoA + 0.0005 (13Z,16Z)-docosadienoyl-CoA + 0.0005 (15Z)-tetracosenoyl-CoA + 0.0124 (4Z,7Z,10Z,13Z,16Z)-docosapentaenoyl-CoA + 0.0269 (4Z,7Z,10Z,13Z,16Z,19Z)-docosahexaenoyl-CoA + 0.0005 (5Z,8Z,11Z)-eicosatrienoyl-CoA + 0.0043 (5Z,8Z,11Z,14Z,17Z)-eicosapentaenoyl-CoA + 0.0005 (6Z,9Z)-octadecadienoyl-CoA + 0.0027 (6Z,9Z,12Z,15Z)-octadecatetraenoyl-CoA + 0.0005 (6Z,9Z,12Z,15Z,18Z)-tetracosapentaenoyl-CoA + 0.0005 (6Z,9Z,12Z,15Z,18Z,21Z)-tetracosahexaenoyl-CoA + 0.0005 (7Z)-octadecenoyl-CoA + 0.0005 (7Z)-tetradecenoyl-CoA + 0.0031 (7Z,10Z,13Z,16Z)-docosatetraenoyl-CoA + 0.0101 (7Z,10Z,13Z,16Z,19Z)-docosapentaenoyl-CoA + 0.0005 (8Z,11Z)-eicosadienoyl-CoA + 0.0179 (8Z,11Z,14Z,17Z)-eicosatetraenoyl-CoA + 0.0005 (9E)-octadecenoyl-CoA + 0.0005 (9E)-tetradecenoyl-CoA + 0.0005 (9Z,12Z,15Z,18Z)-tetracosatetraenoyl-CoA + 0.0005 (9Z,12Z,15Z,18Z,21Z)-tetracosapentaenoyl-CoA + 0.0005 10,13,16,19-docosatetraenoyl-CoA + 0.0005 10,13,16-docosatrienoyl-CoA + 0.0005 12,15,18,21-tetracosatetraenoyl-CoA + 0.0005 13,16,19-docosatrienoyl-CoA + 0.0005 5-tetradecenoyl-CoA + 0.0053 7-hexadecenoyl-CoA + 0.0005 9-eicosenoyl-CoA + 0.0005 9-heptadecenoyl-CoA + 0.2118 arachidonyl-CoA + 0.0266 cis-vaccenoyl-CoA + 0.0228 dihomo-gamma-linolenoyl-CoA + 0.0005 docosanoyl-CoA + 0.0005 eicosanoyl-CoA + 0.0012 gamma-linolenoyl-CoA + 0.0005 heneicosanoyl-CoA + 0.0005 heptadecanoyl-CoA + 0.0005 hexacosanoyl-CoA + 0.0005 hexacosenoyl-CoA + 0.0005 lauroyl-CoA + 0.0019 linolenoyl-CoA + 0.0678 linoleoyl-CoA + 0.0056 myristoyl-CoA + 0.0005 nonadecanoyl-CoA + 0.136 oleoyl-CoA + 0.0005 palmitoleoyl-CoA + 0.0678 palmitoyl-CoA + 0.0005 pentadecanoyl-CoA + 0.3553 stearoyl-CoA + 0.0005 tetracosanoyl-CoA + 0.0005 tricosanoyl-CoA + 0.0005 tridecanoyl-CoA => acyl-CoA-LD-PI pool  (cytosol)
   Evidence: PMID 16137928

11. HMR_0553
   0.0001 (10Z)-heptadecenoyl-CoA + 0.0001 (11Z)-docosenoyl-CoA + 0.0001 (11Z)-eicosenoyl-CoA + 0.0001 (11Z,14Z)-eicosadienoyl-CoA + 0.0001 (11Z,14Z,17Z)-eicosatrienoyl-CoA + 0.0001 (13Z)-docosenoyl-CoA + 0.0001 (13Z)-eicosenoyl-CoA + 0.0001 (13Z)-octadecenoyl-CoA + 0.0001 (13Z,16Z)-docosadienoyl-CoA + 0.0001 (15Z)-tetracosenoyl-CoA + 0.0016 (4Z,7Z,10Z,13Z,16Z)-docosapentaenoyl-CoA + 0.0081 (4Z,7Z,10Z,13Z,16Z,19Z)-docosahexaenoyl-CoA + 0.0001 (5Z,8Z,11Z)-eicosatrienoyl-CoA + 0.0003 (5Z,8Z,11Z,14Z,17Z)-eicosapentaenoyl-CoA + 0.0001 (6Z,9Z)-octadecadienoyl-CoA + 0.0025 (6Z,9Z,12Z,15Z)-octadecatetraenoyl-CoA + 0.0001 (6Z,9Z,12Z,15Z,18Z)-tetracosapentaenoyl-CoA + 0.0001 (6Z,9Z,12Z,15Z,18Z,21Z)-tetracosahexaenoyl-CoA + 0.0001 (7Z)-octadecenoyl-CoA + 0.0001 (7Z)-tetradecenoyl-CoA + 0.0032 (7Z,10Z,13Z,16Z)-docosatetraenoyl-CoA + 0.0018 (7Z,10Z,13Z,16Z,19Z)-docosapentaenoyl-CoA + 0.0001 (8Z,11Z)-eicosadienoyl-CoA + 0.0001 (8Z,11Z,14Z,17Z)-eicosatetraenoyl-CoA + 0.0001 (9E)-octadecenoyl-CoA + 0.0001 (9E)-tetradecenoyl-CoA + 0.0001 (9Z,12Z,15Z,18Z)-tetracosatetraenoyl-CoA + 0.0001 (9Z,12Z,15Z,18Z,21Z)-tetracosapentaenoyl-CoA + 0.0001 10,13,16,19-docosatetraenoyl-CoA + 0.0001 10,13,16-docosatrienoyl-CoA + 0.0001 12,15,18,21-tetracosatetraenoyl-CoA + 0.0001 13,16,19-docosatrienoyl-CoA + 0.0001 5-tetradecenoyl-CoA + 0.0229 7-hexadecenoyl-CoA + 0.0001 9-eicosenoyl-CoA + 0.0001 9-heptadecenoyl-CoA + 0.0521 arachidonyl-CoA + 0.0217 cis-vaccenoyl-CoA + 0.0023 dihomo-gamma-linolenoyl-CoA + 0.0001 docosanoyl-CoA + 0.0001 eicosanoyl-CoA + 0.003 gamma-linolenoyl-CoA + 0.0001 heneicosanoyl-CoA + 0.0001 heptadecanoyl-CoA + 0.0001 hexacosanoyl-CoA + 0.0001 hexacosenoyl-CoA + 0.0001 lauroyl-CoA + 0.0119 linolenoyl-CoA + 0.281 linoleoyl-CoA + 0.0024 myristoyl-CoA + 0.0001 nonadecanoyl-CoA + 0.4226 oleoyl-CoA + 0.0001 palmitoleoyl-CoA + 0.12 palmitoyl-CoA + 0.0001 pentadecanoyl-CoA + 0.0384 stearoyl-CoA + 0.0001 tetracosanoyl-CoA + 0.0001 tricosanoyl-CoA + 0.0001 tridecanoyl-CoA => acyl-CoA-bile-PC pool  (cytosol)
   Evidence: PMID 3111757

12. HMR_0559
   0.0005 1-acylglycerol-3P-10,13,16,19-doco + 0.0005 1-acylglycerol-3P-10,13,16-docosa + 0.0005 1-acylglycerol-3P-10-heptade + 0.0005 1-acylglycerol-3P-11,14,17-eico + 0.0005 1-acylglycerol-3P-11,14-eicosa + 0.0005 1-acylglycerol-3P-11-docose + 0.0005 1-acylglycerol-3P-11-eico + 0.0005 1-acylglycerol-3P-12,15,18,21-tetra + 0.0005 1-acylglycerol-3P-13,16,19-doco + 0.0005 1-acylglycerol-3P-13,16-docosa + 0.0005 1-acylglycerol-3P-13-docose + 0.0005 1-acylglycerol-3P-13-eicose + 0.0005 1-acylglycerol-3P-13-octade + 0.0005 1-acylglycerol-3P-15-tetra + 0.0269 1-acylglycerol-3P-4,7,10,13,16,19-doco + 0.0124 1-acylglycerol-3P-4,7,10,13,16-docosa + 0.0043 1-acylglycerol-3P-5,8,11,14,17-eico + 0.0005 1-acylglycerol-3P-5,8,11-eico + 0.0005 1-acylglycerol-3P-5-tetrade + 0.0005 1-acylglycerol-3P-6,9,12,15,18,21-tetra + 0.0005 1-acylglycerol-3P-6,9,12,15,18-tetraco + 0.0027 1-acylglycerol-3P-6,9,12,15-octa + 0.0005 1-acylglycerol-3P-6,9-octa + 0.0101 1-acylglycerol-3P-7,10,13,16,19-docosa + 0.0031 1-acylglycerol-3P-7,10,13,16-docosa + 0.0053 1-acylglycerol-3P-7-hexade + 0.0005 1-acylglycerol-3P-7-octade + 0.0005 1-acylglycerol-3P-7-tetrade + 0.0179 1-acylglycerol-3P-8,11,14,17-eico + 0.0005 1-acylglycerol-3P-8,11-eico + 0.0005 1-acylglycerol-3P-9,12,15,18,21-tetra + 0.0005 1-acylglycerol-3P-9,12,15,18-tetraco + 0.0005 1-acylglycerol-3P-9-eicose + 0.0005 1-acylglycerol-3P-9-heptade + 0.0005 1-acylglycerol-3P-9-octade + 0.0005 1-acylglycerol-3P-9-tetrade + 0.2118 1-acylglycerol-3P-arach + 0.0266 1-acylglycerol-3P-cis-vac + 0.0228 1-acylglycerol-3P-dihomo-gamma + 0.0005 1-acylglycerol-3P-docosa + 0.0005 1-acylglycerol-3P-eico + 0.0012 1-acylglycerol-3P-gamma-lin + 0.0005 1-acylglycerol-3P-heneico + 0.0005 1-acylglycerol-3P-heptade + 0.0005 1-acylglycerol-3P-hexacosa + 0.0005 1-acylglycerol-3P-hexecose + 0.0005 1-acylglycerol-3P-laur + 0.0678 1-acylglycerol-3P-lin + 0.0019 1-acylglycerol-3P-linolen + 0.0056 1-acylglycerol-3P-myrist + 0.0005 1-acylglycerol-3P-nanode + 0.136 1-acylglycerol-3P-ol + 0.0678 1-acylglycerol-3P-palm + 0.0005 1-acylglycerol-3P-palmn + 0.0005 1-acylglycerol-3P-pentade + 0.3553 1-acylglycerol-3P-stea + 0.0005 1-acylglycerol-3P-tetraco + 0.0005 1-acylglycerol-3P-trico + 0.0005 1-acylglycerol-3P-tridec => 1-acylglycerol-3P-LD-PI pool  (cytosol)
   Evidence: PMID 16137927

13. HMR_0560
   0.002 1-acylglycerol-3P-10,13,16,19-doco + 0.002 1-acylglycerol-3P-10,13,16-docosa + 0.002 1-acylglycerol-3P-10-heptade + 0.002 1-acylglycerol-3P-11,14,17-eico + 0.002 1-acylglycerol-3P-11,14-eicosa + 0.002 1-acylglycerol-3P-11-docose + 0.002 1-acylglycerol-3P-11-eico + 0.002 1-acylglycerol-3P-12,15,18,21-tetra + 0.002 1-acylglycerol-3P-13,16,19-doco + 0.002 1-acylglycerol-3P-13,16-docosa + 0.002 1-acylglycerol-3P-13-docose + 0.002 1-acylglycerol-3P-13-eicose + 0.002 1-acylglycerol-3P-13-octade + 0.002 1-acylglycerol-3P-15-tetra + 0.003 1-acylglycerol-3P-4,7,10,13,16,19-doco + 0.002 1-acylglycerol-3P-4,7,10,13,16-docosa + 0.0068 1-acylglycerol-3P-5,8,11,14,17-eico + 0.002 1-acylglycerol-3P-5,8,11-eico + 0.002 1-acylglycerol-3P-5-tetrade + 0.002 1-acylglycerol-3P-6,9,12,15,18,21-tetra + 0.002 1-acylglycerol-3P-6,9,12,15,18-tetraco + 0.002 1-acylglycerol-3P-6,9,12,15-octa + 0.002 1-acylglycerol-3P-6,9-octa + 0.002 1-acylglycerol-3P-7,10,13,16,19-docosa + 0.002 1-acylglycerol-3P-7,10,13,16-docosa + 0.0358 1-acylglycerol-3P-7-hexade + 0.002 1-acylglycerol-3P-7-octade + 0.002 1-acylglycerol-3P-7-tetrade + 0.002 1-acylglycerol-3P-8,11,14,17-eico + 0.002 1-acylglycerol-3P-8,11-eico + 0.002 1-acylglycerol-3P-9,12,15,18,21-tetra + 0.002 1-acylglycerol-3P-9,12,15,18-tetraco + 0.002 1-acylglycerol-3P-9-eicose + 0.002 1-acylglycerol-3P-9-heptade + 0.002 1-acylglycerol-3P-9-octade + 0.002 1-acylglycerol-3P-9-tetrade + 0.0136 1-acylglycerol-3P-arach + 0.0453 1-acylglycerol-3P-cis-vac + 0.002 1-acylglycerol-3P-dihomo-gamma + 0.002 1-acylglycerol-3P-docosa + 0.002 1-acylglycerol-3P-eico + 0.002 1-acylglycerol-3P-gamma-lin + 0.002 1-acylglycerol-3P-heneico + 0.002 1-acylglycerol-3P-heptade + 0.002 1-acylglycerol-3P-hexacosa + 0.002 1-acylglycerol-3P-hexecose + 0.002 1-acylglycerol-3P-laur + 0.025 1-acylglycerol-3P-lin + 0.0075 1-acylglycerol-3P-linolen + 0.011 1-acylglycerol-3P-myrist + 0.002 1-acylglycerol-3P-nanode + 0.061 1-acylglycerol-3P-ol + 0.557 1-acylglycerol-3P-palm + 0.002 1-acylglycerol-3P-palmn + 0.002 1-acylglycerol-3P-pentade + 0.138 1-acylglycerol-3P-stea + 0.002 1-acylglycerol-3P-tetraco + 0.002 1-acylglycerol-3P-trico + 0.002 1-acylglycerol-3P-tridec => 1-acylglycerol-3P-LD-SM pool  (cytosol)
   Evidence: PMID 16137928

14. HMR_0561
   0.0001 1-acylglycerol-3P-10,13,16,19-doco + 0.0001 1-acylglycerol-3P-10,13,16-docosa + 0.0001 1-acylglycerol-3P-10-heptade + 0.0001 1-acylglycerol-3P-11,14,17-eico + 0.0001 1-acylglycerol-3P-11,14-eicosa + 0.0001 1-acylglycerol-3P-11-docose + 0.0001 1-acylglycerol-3P-11-eico + 0.0001 1-acylglycerol-3P-12,15,18,21-tetra + 0.0001 1-acylglycerol-3P-13,16,19-doco + 0.0001 1-acylglycerol-3P-13,16-docosa + 0.0001 1-acylglycerol-3P-13-docose + 0.0001 1-acylglycerol-3P-13-eicose + 0.0001 1-acylglycerol-3P-13-octade + 0.0001 1-acylglycerol-3P-15-tetra + 0.0081 1-acylglycerol-3P-4,7,10,13,16,19-doco + 0.0016 1-acylglycerol-3P-4,7,10,13,16-docosa + 0.0003 1-acylglycerol-3P-5,8,11,14,17-eico + 0.0001 1-acylglycerol-3P-5,8,11-eico + 0.0001 1-acylglycerol-3P-5-tetrade + 0.0001 1-acylglycerol-3P-6,9,12,15,18,21-tetra + 0.0001 1-acylglycerol-3P-6,9,12,15,18-tetraco + 0.0025 1-acylglycerol-3P-6,9,12,15-octa + 0.0001 1-acylglycerol-3P-6,9-octa + 0.0018 1-acylglycerol-3P-7,10,13,16,19-docosa + 0.0032 1-acylglycerol-3P-7,10,13,16-docosa + 0.0229 1-acylglycerol-3P-7-hexade + 0.0001 1-acylglycerol-3P-7-octade + 0.0001 1-acylglycerol-3P-7-tetrade + 0.0001 1-acylglycerol-3P-8,11,14,17-eico + 0.0001 1-acylglycerol-3P-8,11-eico + 0.0001 1-acylglycerol-3P-9,12,15,18,21-tetra + 0.0001 1-acylglycerol-3P-9,12,15,18-tetraco + 0.0001 1-acylglycerol-3P-9-eicose + 0.0001 1-acylglycerol-3P-9-heptade + 0.0001 1-acylglycerol-3P-9-octade + 0.0001 1-acylglycerol-3P-9-tetrade + 0.0521 1-acylglycerol-3P-arach + 0.0217 1-acylglycerol-3P-cis-vac + 0.0023 1-acylglycerol-3P-dihomo-gamma + 0.0001 1-acylglycerol-3P-docosa + 0.0001 1-acylglycerol-3P-eico + 0.003 1-acylglycerol-3P-gamma-lin + 0.0001 1-acylglycerol-3P-heneico + 0.0001 1-acylglycerol-3P-heptade + 0.0001 1-acylglycerol-3P-hexacosa + 0.0001 1-acylglycerol-3P-hexecose + 0.0001 1-acylglycerol-3P-laur + 0.281 1-acylglycerol-3P-lin + 0.0119 1-acylglycerol-3P-linolen + 0.0024 1-acylglycerol-3P-myrist + 0.0001 1-acylglycerol-3P-nanode + 0.4226 1-acylglycerol-3P-ol + 0.12 1-acylglycerol-3P-palm + 0.0001 1-acylglycerol-3P-palmn + 0.0001 1-acylglycerol-3P-pentade + 0.0384 1-acylglycerol-3P-stea + 0.0001 1-acylglycerol-3P-tetraco + 0.0001 1-acylglycerol-3P-trico + 0.0001 1-acylglycerol-3P-tridec => 1-acylglycerol-3P-bile-PC pool  (cytosol)
   Evidence: PMID 3111757

15. HMR_5238
   LDL remnant => 25 2-lysolecithin pool + apoB100 + 110 CDP-diacylglycerol-LD-PI pool + 425 PC-LD pool + 30 PE-LD pool + 160 SM pool  (lysosome)

16. HMR_5247
   chylomicron remnant [lysosome] => 2-lysolecithin pool [lysosome] + apoB48 [lysosome] + apoE [lysosome] + 2 cholesterol [lysosome] + 3 cholesterol-ester pool [lysosome] + PC-LD pool [lysosome] + PE-LD pool [lysosome] + PI pool [lysosome] + PS-LD pool [lysosome] + SM pool [cytosol] + 90 TAG-LD pool [lysosome]

17. HMR_10016
   0.0778 alanine + 0.0531 arginine + 0.0373 asparagine + 0.0547 aspartate + 0.014 cysteine + 0.0778 glutamate + 0.0442 glutamine + 0.0697 glycine + 0.0205 histidine + 0.0502 isoleucine + 0.095 leucine + 0.0716 lysine + 0.023 methionine + 0.0363 phenylalanine + 0.0499 proline + 0.0679 serine + 0.0526 threonine + 0.0096 tryptophan + 0.0274 tyrosine + 0.0674 valine => protein pool  (cytosol)

18. HMR_10018
   0.41 choline + CTP + 0.38 ethanolamine + 0.1 inositol + 0.11 serine + phosphatidate => CMP + PPi + phosphatidyl pool  (cytosol)

19. HMR_10019
   H2O + 3 palmitate + sn-glycerol-3-phosphate + 0.27 stearate => Pi + fatty acid pool  (cytosol)

20. HMR_10020
   0.004256 (S)-dihydroorotate + 0.001372 2,3-bisphospho-D-glycerate + 0.002171 3-phospho-D-glycerate + 0.002548 3-phosphoserine + 0.000168 acetyl-CoA + 0.003295 ADP + 0.004615 AKG + 0.040409 alanine + 0.000243 AMP + 0.001476 arginine + 0.001245 asparagine + 0.086401 aspartate + 0.027057 ATP + 0.003381 citrate + 0.023369 CoA + 0.005194 CTP + 0.000486 cysteine + 0.000214 dCMP + 0.009415 DHAP + 0.008772 fructose-1,6-bisphosphate + 0.000562 fructose-6-phosphate + 0.002808 fumarate + 0.000816 GAP + 0.000174 GDP + 0.003908 glucose-6-phosphate + 0.36912 glutamate + 0.099753 glutamine + 0.021499 glycine + 0.000104 GMP + 0.017868 GSH + 0.000104 GSSG + 0.00392 GTP + 0.002374 histidine + 0.000185 isocitrate + 0.010185 isoleucine + 0.010185 leucine + 0.00293 lysine + 0.008043 malate + 0.0037 methionine + 0.002907 NAD+ + 0.000434 NADH + 0.000162 NADP+ + 0.000376 NADPH + 0.004864 phenylalanine + 0.010237 phenylpyruvate + 0.007133 proline + 0.034017 pyruvate + 0.000162 ribose-5-phosphate + 0.028134 serine + 0.038748 threonine + 0.001042 tryptophan + 0.005431 tyrosine + 0.00077 UDP + 0.00883 UDP-glucose + 0.000567 UDP-glucuronate + 0.051926 UDP-N-acetylglucosamine + 0.010208 UTP + 0.008761 valine => metabolite pool  (cytosol)

21. HMR_0556
   0.0005 1-acylglycerol-3P-10,13,16,19-doco + 0.0005 1-acylglycerol-3P-10,13,16-docosa + 0.0005 1-acylglycerol-3P-10-heptade + 0.0005 1-acylglycerol-3P-11,14,17-eico + 0.0005 1-acylglycerol-3P-11,14-eicosa + 0.0005 1-acylglycerol-3P-11-docose + 0.0005 1-acylglycerol-3P-11-eico + 0.0005 1-acylglycerol-3P-12,15,18,21-tetra + 0.0005 1-acylglycerol-3P-13,16,19-doco + 0.0005 1-acylglycerol-3P-13,16-docosa + 0.0005 1-acylglycerol-3P-13-docose + 0.0005 1-acylglycerol-3P-13-eicose + 0.0005 1-acylglycerol-3P-13-octade + 0.0005 1-acylglycerol-3P-15-tetra + 0.0252 1-acylglycerol-3P-4,7,10,13,16,19-doco + 0.0039 1-acylglycerol-3P-4,7,10,13,16-docosa + 0.0109 1-acylglycerol-3P-5,8,11,14,17-eico + 0.0005 1-acylglycerol-3P-5,8,11-eico + 0.0005 1-acylglycerol-3P-5-tetrade + 0.0005 1-acylglycerol-3P-6,9,12,15,18,21-tetra + 0.0005 1-acylglycerol-3P-6,9,12,15,18-tetraco + 0.0026 1-acylglycerol-3P-6,9,12,15-octa + 0.0005 1-acylglycerol-3P-6,9-octa + 0.0056 1-acylglycerol-3P-7,10,13,16,19-docosa + 0.0011 1-acylglycerol-3P-7,10,13,16-docosa + 0.0105 1-acylglycerol-3P-7-hexade + 0.0005 1-acylglycerol-3P-7-octade + 0.0005 1-acylglycerol-3P-7-tetrade + 0.0178 1-acylglycerol-3P-8,11,14,17-eico + 0.0005 1-acylglycerol-3P-8,11-eico + 0.0005 1-acylglycerol-3P-9,12,15,18,21-tetra + 0.0005 1-acylglycerol-3P-9,12,15,18-tetraco + 0.0005 1-acylglycerol-3P-9-eicose + 0.0005 1-acylglycerol-3P-9-heptade + 0.0005 1-acylglycerol-3P-9-octade + 0.0005 1-acylglycerol-3P-9-tetrade + 0.0709 1-acylglycerol-3P-arach + 0.0271 1-acylglycerol-3P-cis-vac + 0.0228 1-acylglycerol-3P-dihomo-gamma + 0.0005 1-acylglycerol-3P-docosa + 0.0005 1-acylglycerol-3P-eico + 0.0036 1-acylglycerol-3P-gamma-lin + 0.0005 1-acylglycerol-3P-heneico + 0.0005 1-acylglycerol-3P-heptade + 0.0005 1-acylglycerol-3P-hexacosa + 0.0005 1-acylglycerol-3P-hexecose + 0.0005 1-acylglycerol-3P-laur + 0.2479 1-acylglycerol-3P-lin + 0.0047 1-acylglycerol-3P-linolen + 0.0054 1-acylglycerol-3P-myrist + 0.0005 1-acylglycerol-3P-nanode + 0.1143 1-acylglycerol-3P-ol + 0.2781 1-acylglycerol-3P-palm + 0.0005 1-acylglycerol-3P-palmn + 0.0005 1-acylglycerol-3P-pentade + 0.1271 1-acylglycerol-3P-stea + 0.0005 1-acylglycerol-3P-tetraco + 0.0005 1-acylglycerol-3P-trico + 0.0005 1-acylglycerol-3P-tridec => 1-acylglycerol-3P-LD-PC pool  (cytosol)
   Evidence: PMID 16137924